One subsystem of Lreu_LR13 (Lactobacillus_reuteri_MM41A_GEM), a genome-scale metabolic model of Limosilactobacillus reuteri: 17 reactions and 21 genes.
The model file names no subsystems; reactions are grouped by the subsystem or pathway that their identifiers have in BiGG, VMH, KEGG or MetaCyc, so a group may be only a fragment of its pathway.

1. Methionine transaminase, EC 2.6.1.5, 2.6.1.57
   4-Methylthio-2-oxobutanoate + L-Glutamate ⇌ 2-Oxoglutarate + H+ + L-Methionine  (cytosol)
   Genes: DKZ24_10075

2. Methionine adenosyltransferase, EC 2.5.1.6
   ATP + H2O + L-Methionine → S-Adenosyl-L-methionine + Phosphate + Diphosphate  (cytosol)
   Genes: DKZ24_08880

3. Homocysteine S-methyltransferase, EC 2.1.1.-, 2.1.1.10
   S-Adenosyl-L-methionine + L-Homocysteine → S-Adenosyl-L-homocysteine + H+ + L-Methionine  (cytosol)
   Genes: DKZ24_01665 or DKZ24_09195

4. S-adenosylhomocysteine nucleosidase, EC 3.2.2.9
   S-Adenosyl-L-homocysteine + H2O → Adenine + S-Ribosyl-L-homocysteine  (cytosol)
   Genes: DKZ24_01750

5. S-ribosylhomocysteine cleavage enzyme, EC 4.4.1.21
   S-Ribosyl-L-homocysteine → 4,5-dihydroxy-2,3-pentanedione + L-Homocysteine  (cytosol)
   Genes: DKZ24_09785

6. O-Acetyl-L-homoserine acetate-lyase (adding methanethiol), EC 2.5.1.49
   O Acetyl L homoserine + Hydrogen sulfide ⇌ Acetate + H+ + L-Homocysteine  (cytosol)
   Genes: DKZ24_09550

7. Cystathionine beta synthase, EC 4.2.1.22
   L-Homocysteine + L-Serine → L-Cystathionine + H2O  (cytosol)
   Genes: DKZ24_05725

8. Cystathionine g lyase, EC 4.4.1.1
   L-Cystathionine + H2O → 2-Oxobutanoate + L-Cysteine + Ammonium  (cytosol)
   Genes: lp_3517_missing or DKZ24_02875

9. O-succinylhomoserine lyase (L-cysteine), EC 2.5.1.48
   L-Cysteine + O-Succinyl-L-homoserine → L-Cystathionine + H+ + Succinate  (cytosol)
   Genes: DKZ24_02875

10. Cystathionine b-lyase, EC 4.4.1.8
   L-Cystathionine + H2O → L-Homocysteine + Ammonium + Pyruvate  (cytosol)
   Genes: (DKZ24_02875 or (b3008_missing or DKZ24_10175)) or (DKZ24_02875 or lp_3517_missing)

11. Homocysteine Methyltransferase, EC 2.1.1.10
   L-Homocysteine + S-Methyl-L-methionine → H+ + 2 L-Methionine  (cytosol)
   Genes: DKZ24_09195

12. Methionine g lyase, EC 4.4.1.11
   H2O + L-Methionine → 2-Oxobutanoate + Methanethiol + Ammonium  (cytosol)
   Genes: DKZ24_02875

13. 5-methyltetrahydropteroyltriglutamate-homocysteine S-methyltransferase, EC 2.1.1.14
   L-Homocysteine + 5-Methyltetrahydropteroyltri-L-glutamate → Tetrahydropteroyltri-L-glutamate + L-Methionine  (cytosol)
   Genes: DKZ24_07515 or DKZ24_11755

14. Homoserine O trans acetylase, EC 2.3.1.31
   Acetyl-CoA + L-Homoserine ⇌ O Acetyl L homoserine + Coenzyme A  (cytosol)
   Genes: DKZ24_04220

15. Homoserine O-succinyltransferase, EC 2.3.1.46
   L-Homoserine + Succinyl-CoA → Coenzyme A + O-Succinyl-L-homoserine  (cytosol)
   Genes: DKZ24_04220

16. L-methionine-S-oxide reductase, EC 1.8.4.11, 1.8.4.13, 1.8.4.14
   L-Methionine Sulfoxide + Reduced thioredoxin → H2O + L-Methionine + Oxidized thioredoxin  (cytosol)
   Genes: (b3551_missing and b2582_missing) or (b2582_missing and DKZ24_02350) or (b3781_missing and DKZ24_02350) or (b3551_missing and b3781_missing)

17. L-methionine-R-sulfoxide reductase, EC 1.8.4.11, 1.8.4.13, 1.8.4.14
   L-methionine-R-sulfoxide + Reduced thioredoxin → H2O + L-Methionine + Oxidized thioredoxin  (cytosol)
   Genes: (b1832_missing and b3781_missing) or (b2582_missing and DKZ24_11425) or (b3781_missing and DKZ24_11425) or (b1832_missing and b2582_missing)

Subsystem: Methionine Metabolism